Pathway: Arginine and proline metabolism - Mycobacterium sp. MOTT36Y
KEGG pathway mmm00330
Organism: Mycobacterium sp. MOTT36Y (Prokaryotes > Bacteria > Actinomycetota > Mycobacterium)
The steps and any description are KEGG's general ones. This genome's genes are matched to them by orthology.
Class: Metabolism > Amino acid metabolism

## Proline biosynthesis, glutamate => proline (module M00015, complete in this genome)
1. L-Glutamate => L-Glutamyl 5-phosphate. ATP + L-Glutamate <=> ADP + L-Glutamyl 5-phosphate (R00239, EC 2.7.2.11). Catalysed by glutamate 5-kinase: W7S_07620.
2. L-Glutamyl 5-phosphate => L-Glutamate 5-semialdehyde. L-Glutamate 5-semialdehyde + Orthophosphate + NADP+ <=> L-Glutamyl 5-phosphate + NADPH + H+ (R03313, EC 1.2.1.41). Catalysed by glutamate-5-semialdehyde dehydrogenase: proA (W7S_07675).
3. L-Glutamate 5-semialdehyde <=> (S)-1-Pyrroline-5-carboxylate. L-Glutamate 5-semialdehyde <=> (S)-1-Pyrroline-5-carboxylate + H2O (R03314). Non-enzymatic.
4. (S)-1-Pyrroline-5-carboxylate <=> L-Proline. L-Proline + NADP+ <=> (S)-1-Pyrroline-5-carboxylate + NADPH + H+ (R01251, EC 1.5.1.2). Catalysed by pyrroline-5-carboxylate reductase: W7S_22855.

## Proline degradation, proline => glutamate (module M00970, complete in this genome)
1. L-Proline => (S)-1-Pyrroline-5-carboxylate. L-Proline + Quinone <=> (S)-1-Pyrroline-5-carboxylate + Hydroquinone (R01253, EC 1.5.5.2). Catalysed by proline dehydrogenase: W7S_06055.
2. (S)-1-Pyrroline-5-carboxylate <=> L-Glutamate 5-semialdehyde. L-Glutamate 5-semialdehyde <=> (S)-1-Pyrroline-5-carboxylate + H2O (R03314). Non-enzymatic.
3. L-Glutamate 5-semialdehyde => L-Glutamate. L-Glutamate 5-semialdehyde + NADP+ + H2O <=> L-Glutamate + NADPH + H+ (R13148, EC 1.2.1.88). Catalysed by 1-pyrroline-5-carboxylate dehydrogenase: W7S_06050.

## Polyamine biosynthesis, arginine => agmatine => putrescine => spermidine (module M00133, partly present)
1. L-Arginine => Agmatine. L-Arginine <=> Agmatine + CO2 (R00566, EC 4.1.1.19). Catalysed by arginine decarboxylase: W7S_09440.
2. Agmatine => Putrescine. Reaction R01157. No gene is listed for this step.
3. New starting compound: S-Adenosyl-L-methionine => S-Adenosylmethioninamine. Reaction R00178. No gene is listed for this step.
4. S-Adenosylmethioninamine + Putrescine => Spermidine. S-Adenosylmethioninamine + Putrescine <=> 5'-Methylthioadenosine + Spermidine (R01920, EC 2.5.1.16). Catalysed by spermidine synthase: W7S_16615.

## GABA biosynthesis, eukaryotes, putrescine => GABA (module M00135, partly present)
1. Putrescine => N-Acetylputrescine. Reaction R01156. No gene is listed for this step.
2. N-Acetylputrescine => N4-Acetylaminobutanal. N-Acetylputrescine + H2O + Oxygen <=> N4-Acetylaminobutanal + Ammonia + Hydrogen peroxide (R04025, EC 1.4.3.4). Catalysed by monoamine oxidase: W7S_05680, W7S_19535.
3. N4-Acetylaminobutanal => 4-Acetamidobutanoate. N4-Acetylaminobutanal + NAD+ + H2O <=> 4-Acetamidobutanoate + NADH + H+ (R05050, EC 1.2.1.3). Catalysed by aldehyde dehydrogenase (NAD+): W7S_02970, W7S_03920, W7S_04005, W7S_05780, W7S_06085, W7S_07225, W7S_08335, W7S_08775, W7S_08945, W7S_16945, W7S_24370, W7S_24905, W7S_25190.
4. 4-Acetamidobutanoate => 4-Aminobutanoate. Reaction R01987. No gene is listed for this step.

## Further reactions
- (S)-1-Pyrroline-5-carboxylate <=> L-Proline. L-Proline + NAD+ <=> (S)-1-Pyrroline-5-carboxylate + NADH + H+ (R01248, EC 1.5.1.2). Catalysed by pyrroline-5-carboxylate reductase: W7S_22855.
- 4-Guanidinobutanamide => 4-Guanidinobutanoate. 4-Guanidinobutanamide + H2O <=> 4-Guanidinobutanoate + Ammonia (R03180, EC 3.5.1.4). Catalysed by amidase: W7S_02870, W7S_06385, W7S_09445, W7S_17875.
- 4-Aminobutyraldehyde => 4-Aminobutanoate. 4-Aminobutyraldehyde + NADP+ + H2O <=> 4-Aminobutanoate + NADPH + H+ (R01986, EC 1.2.1.3). Catalysed by aldehyde dehydrogenase (NAD+): W7S_02970, W7S_03920, W7S_04005, W7S_05780, W7S_06085, W7S_07225, W7S_08335, W7S_08775, W7S_08945, W7S_16945, W7S_24370, W7S_24905, W7S_25190.
- 4-Aminobutyraldehyde => 4-Aminobutanoate. 4-Aminobutyraldehyde + NAD+ + H2O <=> 4-Aminobutanoate + NADH + H+ (R02549, EC 1.2.1.3). Catalysed by aldehyde dehydrogenase (NAD+): W7S_02970, W7S_03920, W7S_04005, W7S_05780, W7S_06085, W7S_07225, W7S_08335, W7S_08775, W7S_08945, W7S_16945, W7S_24370, W7S_24905, W7S_25190.
- Creatinine <=> Creatine. Creatinine + H2O <=> Creatine (R01884, EC 3.5.2.10). Catalysed by creatinine amidohydrolase: W7S_11330, W7S_21895.
- Creatinine => N-Methylhydantoin. Creatinine + H2O <=> N-Methylhydantoin + Ammonia (R02922, EC 3.5.4.21). Catalysed by cytosine/creatinine deaminase: W7S_10225.
- L-Glutamate 5-semialdehyde => L-Glutamate. L-Glutamate 5-semialdehyde + NAD+ + H2O <=> L-Glutamate + NADH + H+ (R00245, EC 1.2.1.88). Catalysed by 1-pyrroline-5-carboxylate dehydrogenase: W7S_06050.
- (S)-1-Pyrroline-5-carboxylate => L-Glutamate. (S)-1-Pyrroline-5-carboxylate + NAD+ + 2 H2O <=> L-Glutamate + NADH + H+ (R00707, EC 1.2.1.88). Catalysed by 1-pyrroline-5-carboxylate dehydrogenase: W7S_06050.
- L-1-Pyrroline-3-hydroxy-5-carboxylate => Hydroxyproline. Hydroxyproline + NAD+ <=> L-1-Pyrroline-3-hydroxy-5-carboxylate + NADH + H+ (R03291, EC 1.5.1.2). Catalysed by pyrroline-5-carboxylate reductase: W7S_22855.
- L-1-Pyrroline-3-hydroxy-5-carboxylate => Hydroxyproline. Hydroxyproline + NADP+ <=> L-1-Pyrroline-3-hydroxy-5-carboxylate + NADPH + H+ (R03293, EC 1.5.1.2). Catalysed by pyrroline-5-carboxylate reductase: W7S_22855.
- L-4-Hydroxyglutamate semialdehyde => L-erythro-4-Hydroxyglutamate. L-erythro-4-Hydroxyglutamate + NADH + H+ <=> L-4-Hydroxyglutamate semialdehyde + NAD+ + H2O (R05051, EC 1.2.1.88). Catalysed by 1-pyrroline-5-carboxylate dehydrogenase: W7S_06050.
- L-1-Pyrroline-3-hydroxy-5-carboxylate => L-erythro-4-Hydroxyglutamate. L-1-Pyrroline-3-hydroxy-5-carboxylate + NAD+ + 2 H2O <=> L-erythro-4-Hydroxyglutamate + NADH + H+ (R04444, EC 1.2.1.88). Catalysed by 1-pyrroline-5-carboxylate dehydrogenase: W7S_06050.
- L-1-Pyrroline-3-hydroxy-5-carboxylate => L-erythro-4-Hydroxyglutamate. L-1-Pyrroline-3-hydroxy-5-carboxylate + NADP+ + 2 H2O <=> L-erythro-4-Hydroxyglutamate + NADPH + H+ (R04445, EC 1.2.1.88). Catalysed by 1-pyrroline-5-carboxylate dehydrogenase: W7S_06050.
- D-Proline => 1-Pyrroline-2-carboxylate. D-Proline + Oxygen <=> 1-Pyrroline-2-carboxylate + Hydrogen peroxide (R02894, EC 1.4.3.3). Catalysed by D-amino-acid oxidase: W7S_12760.
- Peptide => L-Proline. Peptide + H2O <=> L-Proline + Peptide (R00135, EC 3.4.11.5). Catalysed by proline iminopeptidase: W7S_03530.

## Modules complete in this genome
- Proline biosynthesis, glutamate => proline (M00015)
- Proline degradation, proline => glutamate (M00970)
